One subsystem of Hyphomicrobium-nitrativorans (paromita98/RECONSTRUCTION-OF-GENOME-SCALE-METABOLIC-MODEL), a genome-scale metabolic model of Hyphomicrobium nitrativorans: 7 reactions and 3 genes.

- H+ + Benzoylformate -> CO2 + Benzaldehyde in the cytosol. benzoylformate carboxy-lyase (benzaldehyde-forming) (EC 4.1.1.7), no gene assigned.
- H+ + 4-Hydroxybenzoylformate -> CO2 + p-Hydroxybenzaldehyde in the cytosol. 4-Hydroxybenzoylformate carboxy-lyase (EC 4.1.1.7), no gene assigned.
- H2O + NAD + p-Hydroxybenzaldehyde <-> 2 H+ + NADH + 4-Hydroxybenzoate in the cytosol. 4-hydroxybenzaldehyde:NAD+ oxidoreductase (EC 1.2.1.28), encoded by NC_022997_1_1481145_1479727 or NC_022997_1_2432371_2430950 or NC_022997_1_2652127_2653641.
- H+ + O2 + NADPH + 4-Hydroxybenzoate -> H2O + NADP + Protocatechuate in the cytosol. 4-hydroxybenzoate,NADPH:oxygen oxidoreductase (3-hydroxylating) (EC 1.14.13.2), no gene assigned.
- (S)-Mandelate <-> (R)-Mandelate in the cytosol. mandelate racemase (EC 5.1.2.2), no gene assigned.
- (S)-4-Hydroxymandelate <-> (R)-4-Hydroxymandelate in the cytosol. (S)-4-Hydroxymandelate racemase (EC 5.1.2.2), no gene assigned.
- H2O + NAD + 3-Hydroxybenzaldehyde <-> 2 H+ + NADH + 3-Hydroxybenzoate in the cytosol. 3-hydroxybenzaldehyde:NAD+ oxidoreductase (EC 1.2.1.28), encoded by NC_022997_1_1481145_1479727 or NC_022997_1_2432371_2430950 or NC_022997_1_2652127_2653641.

Subsystem: 4-hydroxymandelate degradation